Thiobacillus denitrificans ATCC 25259 (ModelSEED/ProjectNotebooks): Lysine biosynthesis
Organism: Thiobacillus denitrificans ATCC 25259
9 reactions and 8 genes.
The model file names no subsystems; reactions are grouped by the subsystem or pathway that their identifiers have in BiGG, VMH, KEGG or MetaCyc, so a group may be only a fragment of its pathway.

- L-2-Amino-6-oxopimelate -> tetrahydrodipicolinate + H2O + H+ in the cytosol. rxn03012 (EC 3.5.99.-), spontaneous (no gene).
- tetrahydrodipicolinate + NADP <-> NADPH + Dihydrodipicolinate + H+ in the cytosol. 2,3,4,5-Tetrahydrodipicolinate:NADP+ oxidoreductase (EC 1.3.1.26), encoded by peg_1124.
- tetrahydrodipicolinate + H2O + Succinyl-CoA <-> N-Succinyl-L-2-amino-6-oxopimelate + CoA in the cytosol. Succinyl-CoA:2,3,4,5-tetrahydropyridine-2,6-dicarboxylate (EC 2.3.1.117), encoded by peg_1240.
- N-Succinyl-L-2,6-diaminopimelate + 2-Oxoglutarate <-> N-Succinyl-L-2-amino-6-oxopimelate + L-Glutamate in the cytosol. N-Succinyl-L-2,6-diaminoheptanedioate:2-ocoglytarate (EC 2.6.1.17), encoded by peg_1241.
- N-Succinyl-L-2,6-diaminopimelate + H2O <-> LL-2,6-Diaminopimelate + Succinate in the cytosol. N-Succinyl-LL-2,6-diaminoheptanedioate amidohydrolase (EC 3.5.1.18), encoded by peg_1291.
- LL-2,6-Diaminopimelate <-> meso-2,6-Diaminopimelate in the cytosol. LL-2,6-Diaminoheptanedioate 2-epimerase (EC 5.1.1.7), encoded by peg_2599.
- meso-2,6-Diaminopimelate + H+ -> L-Lysine + CO2 in the cytosol. meso-2,6-Diaminoheptanedioate carboxy-lyase (EC 4.1.1.20), encoded by peg_254.
- UDP-N-acetylmuramoyl-L-alanyl-D-glutamate + meso-2,6-Diaminopimelate + ATP -> UDP-N-acetylmuramoyl-L-alanyl-D-gamma-glutamyl-meso-2-6-diaminopimelate + Phosphate + ADP + H+ in the cytosol. UDP-N-acetylmuramoyl-L-alanyl-D-glutamate:meso-2,6- (EC 6.3.2.13), encoded by peg_1059.
- UDP-N-acetylmuramoyl-L-alanyl-D-gamma-glutamyl-meso-2-6-diaminopimelate + Ala-Ala + ATP -> Phosphate + UDP-N-acetylmuramoyl-L-alanyl-D-glutamyl-6-carboxy-L-lysyl-D-alanyl- D-alanine + ADP + H+ in the cytosol. UDP-N-acetylmuramoyl-L-alanyl-D-glutamyl-meso-2,6- (EC 6.3.2.10, 6.3.2.15), encoded by peg_1060.

Genes: peg_254, peg_1124, peg_1240, peg_1241, peg_1291, peg_2599, peg_1060, peg_1059